One subsystem of EMBL GEMs Bradyrhizobium elkanii WSM2783, a genome-scale metabolic model of Bradyrhizobium elkanii WSM2783: 111 reactions and 113 genes.
The model file names no subsystems; reactions are grouped by the subsystem or pathway that their identifiers have in BiGG, VMH, KEGG or MetaCyc, so a group may be only a fragment of its pathway.

1. 2-dehydro-D-gluconate reductase (NADH)
   H+ + NADH + 2-Dehydro-D-gluconate → D-Gluconate + NAD+  (cytosol)
   Genes: WP_028168541.1

2. 5-dehydro-D-gluconate reductase, EC 1.1.1.69
   5-Dehydro-D-gluconate + H+ + NADPH ⇌ D-Gluconate + NADP+  (cytosol)
   Genes: WP_028167645.1 or WP_028167834.1

3. Gluconokinase, EC 2.7.1.12
   ATP + D-Gluconate → 6-Phospho-D-gluconate + ADP + H+  (cytosol)
   Genes: WP_051397014.1

4. 2-dehydro-D-gluconate reductase (NADPH), EC 1.1.1.215
   H+ + NADPH + 2-Dehydro-D-gluconate → D-Gluconate + NADP+  (cytosol)
   Genes: WP_028168541.1

5. 2hh24dd hydratase
   H2O + 2-Hydroxyhepta-2-4-dienedioate → 2,4-Dihydroxyhept-2-enedioate  (cytosol)
   Genes: WP_028162250.1

6. 2,4-dihydroxyhept-2-ene-1,7-dioic acid aldolase, EC 4.1.2.52
   2,4-Dihydroxyhept-2-enedioate → Pyruvate + Succinic semialdehyde  (cytosol)
   Genes: WP_028168640.1

7. Methylisocitrate lyase, EC 4.1.3.30
   Methylisocitrate ⇌ Pyruvate + Succinate  (cytosol)
   Genes: WP_028164005.1

8. 3-hydroxycinnamate hydroxylase, EC 1.14.13.127
   3-hydroxycinnamic acid + H+ + NADH + O2 → 2,3-dihydroxicinnamic acid + H2O + NAD+  (cytosol)
   Genes: WP_028162353.1

9. 2,3-dihydroxycinnamate 1,2-dioxygenase, EC 1.13.11.16
   2,3-dihydroxicinnamic acid + O2 → H+ + 2-hydroxy-6-ketononatrienedioate  (cytosol)

10. 2-hydroxy-6-ketononotrienedioate hydrolase, EC 3.7.1.14
   H2O + 2-hydroxy-6-ketononatrienedioate → Fumarate + H+ + 2-Oxopent-4-enoate  (cytosol)
   Genes: WP_051396832.1 or WP_080663650.1

11. 2-oxopent-4-enoate hydratase, EC 4.2.1.80
   H2O + 2-Oxopent-4-enoate → 4-Hydroxy-2-oxopentanoate  (cytosol)
   Genes: WP_028162250.1 or WP_028163115.1

12. 4-hydroxy-2-oxopentanoate aldolase, EC 4.1.3.39
   4-Hydroxy-2-oxopentanoate → Acetaldehyde + Pyruvate  (cytosol)

13. Aldehyde dehydrogenase (acetaldehyde, NAD), EC 1.2.1.5
   Acetaldehyde + H2O + NAD+ → Acetate + 2 H+ + NADH  (cytosol)
   Genes: WP_028162095.1 or WP_028163475.1 or WP_028164486.1 or WP_028167545.1 or WP_028168065.1 or WP_035689383.1 or WP_051397062.1 or WP_051397071.1

14. Aldehyde dehydrogenase (acetaldehyde, NADP), EC 1.2.1.5
   Acetaldehyde + H2O + NADP+ → Acetate + 2 H+ + NADPH  (cytosol)
   Genes: WP_028167545.1

15. 3-(3-hydroxy-phenyl)propionate hydroxylase, EC 1.14.13.127
   3-(3-hydroxy-phenyl)propionate + H+ + NADH + O2 → 3-(2,3-Dihydroxyphenyl)propanoate + H2O + NAD+  (cytosol)
   Genes: WP_028162353.1

16. 2,3-dihydroxypheylpropionate 1,2-dioxygenase, EC 1.13.11.16
   3-(2,3-Dihydroxyphenyl)propanoate + O2 → H+ + 2-Hydroxy-6-oxonona-2,4-diene-1,9-dioate  (cytosol)

17. 2-hydroxy-6-ketonona-2,4-dienedioic acid hydrolase, EC 3.7.1.14
   H2O + 2-Hydroxy-6-oxonona-2,4-diene-1,9-dioate → H+ + 2-Oxopent-4-enoate + Succinate  (cytosol)
   Genes: WP_051396832.1 or WP_080663650.1

18. Arabinose-5-phosphate isomerase, EC 5.3.1.13
   D-Ribulose 5-phosphate ⇌ D-Arabinose 5-phosphate  (cytosol)
   Genes: WP_028162979.1

19. N-acetylmuramate 6-phosphate hydrolase, EC 4.2.1.126
   N-acetylmuramate 6-phosphate + H2O → N-Acetyl-D-glucosamine 6-phosphate + D-Lactate  (cytosol)
   Genes: WP_028161525.1

20. N-acetylglucosamine-6-phosphate deacetylase, EC 3.5.1.25
   N-Acetyl-D-glucosamine 6-phosphate + H2O → Acetate + D-Glucosamine 6-phosphate  (cytosol)
   Genes: WP_028161527.1

21. Alcohol dehydrogenase (methanol), EC 1.1.1.244
   Methanol + NAD+ ⇌ Formaldehyde + H+ + NADH  (cytosol)
   Genes: WP_028167769.1

22. Alcohol dehydrogenase (glycerol), EC 1.1.1.72
   D-Glyceraldehyde + H+ + NADH ⇌ Glycerol + NAD+  (cytosol)
   Genes: WP_028162648.1 or WP_028169366.1

23. Glycerol kinase, EC 2.7.1.30
   ATP + Glycerol → ADP + Glycerol 3-phosphate + H+  (cytosol)
   Genes: WP_028166760.1

24. Glycerol-3-phosphate dehydrogenase (NADP), EC 1.1.1.94
   Glycerol 3-phosphate + NADP+ ⇌ Dihydroxyacetone phosphate + H+ + NADPH  (cytosol)
   Genes: WP_028165207.1

25. Alkaline phosphatase, EC 3.1.3.2
   Dihydroxyacetone phosphate + H2O → Dihydroxyacetone + Phosphate  (cytosol)
   Genes: WP_028165169.1

26. Aldehyde dehydrogenase (phenylacetaldehyde, NAD), EC 1.2.1.5
   H2O + NAD+ + Phenylacetaldehyde ⇌ 2 H+ + NADH + Phenylacetic acid  (cytosol)
   Genes: WP_051397071.1 or WP_080663963.1

27. Phenylacetate-CoA ligase, EC 6.2.1.30
   ATP + CoA + Phenylacetic acid → AMP + Phenylacetyl-CoA + Diphosphate  (cytosol)
   Genes: WP_028163147.1 or WP_028164976.1

28. Ring 1,2-phenylacetyl-CoA epoxidase (NADPH)
   H+ + NADPH + O2 + Phenylacetyl-CoA → H2O + NADP+ + Ring 1,2-epoxyphenylacetyl-CoA  (cytosol)

29. Ring 1,2-epoxyphenylacetyl-CoA isomerase (oxepin-CoA forming)
   Ring 1,2-epoxyphenylacetyl-CoA ⇌ 2-oxepin-2(3H)-ylideneacetyl-CoA  (cytosol)
   Genes: WP_028164944.1

30. Oxepin-CoA hydrolase/ 3-oxo-5,6-dehydrosuberyl-CoA semialdehyde dehydrogenase (NADP+)
   2-oxepin-2(3H)-ylideneacetyl-CoA + 2 H2O + NADP+ → 3-oxo-5,6-dehydrosuberyl-CoA + 2 H+ + NADPH  (cytosol)
   Genes: WP_028161836.1

31. 3-oxo-5,6-dehydrosuberyl-CoA thiolase, EC 2.3.1.223
   3-oxo-5,6-dehydrosuberyl-CoA + CoA → 2,3-dehydroadipyl-CoA + Acetyl-CoA  (cytosol)
   Genes: WP_028162568.1 and WP_028164944.1

32. 2,3-dehydroadipyl-CoA hydratase, EC 4.2.1.17
   2,3-dehydroadipyl-CoA + H2O ⇌ (3S)-3-Hydroxyadipyl-CoA  (cytosol)
   Genes: WP_028162567.1 or WP_028162838.1

33. 3-hydroxyadipyl-CoA dehydrogenase (NAD+), EC 1.1.1.35
   (3S)-3-Hydroxyadipyl-CoA + NAD+ ⇌ H+ + NADH + 3-Oxoadipyl-CoA  (cytosol)

34. Acetyl-CoA:acetoacetyl-CoA transferase, EC 2.8.3.8
   Acetoacetate + Acetyl-CoA → Acetoacetyl-CoA + Acetate  (cytosol)
   Genes: WP_028162481.1 and WP_028162482.1

35. Acetyl-CoA:butyrate-CoA transferase, EC 2.8.3.8
   Acetyl-CoA + Butyrate (n-C4:0) → Acetate + Butanoyl-CoA  (cytosol)
   Genes: WP_028162481.1 and WP_028162482.1

36. Acetyl-CoA:hexanoate-CoA transferase, EC 2.8.3.8
   Acetyl-CoA + Hexanoate (n-C6:0) → Acetate + Hexanoyl-CoA (n-C6:0CoA)  (cytosol)
   Genes: WP_028162481.1 and WP_028162482.1

37. Aldehyde dehydrogenase (propanal, NADP)
   H2O + NADP+ + Propanal → 2 H+ + NADPH + Propionate (n-C3:0)  (cytosol)
   Genes: WP_028167545.1

38. Acetate-CoA ligase (ADP-forming), EC 6.2.1.13
   ATP + CoA + Propionate (n-C3:0) → ADP + Phosphate + Propanoyl-CoA  (cytosol)
   Genes: WP_028165210.1

39. 2-methylcitrate synthase, EC 2.3.3.5
   H2O + Oxaloacetate + Propanoyl-CoA → 2-Methylcitrate + CoA + H+  (cytosol)

40. 2-methylcitrate dehydratase, EC 4.2.1.79
   2-Methylcitrate → Cis-2-Methylaconitate + H2O  (cytosol)

41. 2-methylisocitrate dehydratase, EC 4.2.1.99
   Cis-2-Methylaconitate + H2O ⇌ Methylisocitrate  (cytosol)
   Genes: WP_028166227.1

42. Phosphate acetyltransferase, EC 2.3.1.8
   Phosphate + Propanoyl-CoA → CoA + Propanoyl phosphate  (cytosol)

43. Propionate kinase, EC 2.7.2.15
   ADP + Propanoyl phosphate ⇌ ATP + Propionate (n-C3:0)  (cytosol)
   Genes: WP_028162484.1

44. Aldehyde dehydrogenase (butanal, NAD)
   Butanal + H2O + NAD+ → Butyrate (n-C4:0) + 2 H+ + NADH  (cytosol)
   Genes: WP_028168065.1

45. Allantoate amidohydrolase, EC 3.5.3.9
   Allantoate + 2 H+ + 2 H2O → CO2 + 2 Ammonium + (-)-Ureidoglycolate  (cytosol)
   Genes: WP_035690370.1

46. L-fucose isomerase, EC 5.3.1.3
   D Arabinose ⇌ D-Ribulose  (cytosol)
   Genes: WP_028167986.1

47. L-arabinose isomerase, EC 5.3.1.4
   L-Arabinose ⇌ L-Ribulose  (cytosol)

48. L-ribulokinase (L-ribulose), EC 2.7.1.16
   ATP + L-Ribulose → ADP + H+ + L-Ribulose 5-phosphate  (cytosol)

49. L-ribulose-phosphate 4-epimerase, EC 5.1.3.4
   L-Ribulose 5-phosphate ⇌ D-Xylulose 5-phosphate  (cytosol)
   Genes: WP_035692285.1

50. 3,5-cyclic-nucleotide phosphodiesterase
   H2O + Cyclic diguanosine monophosphate → H+ + 5-Phosphoguanylyl(3->5)guanosine  (cytosol)
   Genes: WP_028161724.1 or WP_028162478.1 or WP_028162517.1 or WP_028166556.1 or WP_028168723.1 or WP_035691679.1 or WP_080663640.1 or WP_080663675.1

51. 2-dehydro-3-deoxygluconokinase, EC 2.7.1.45
   2-Dehydro-3-deoxy-D-gluconate + ATP → 2-Dehydro-3-deoxy-D-gluconate 6-phosphate + ADP + H+  (cytosol)
   Genes: WP_028164607.1

52. Deoxyribokinase, EC 2.7.1.15
   ATP + Deoxyribose → 2-Deoxy-D-ribose 5-phosphate + ADP + H+  (cytosol)
   Genes: WP_028165022.1

53. Phosphopentomutase 2 (deoxyribose), EC 5.4.2.7
   2-Deoxy-D-ribose 1-phosphate ⇌ 2-Deoxy-D-ribose 5-phosphate  (cytosol)
   Genes: WP_028161921.1

54. D(-)-tartrate dehydratase, EC 4.2.1.81
   D-tartrate → H2O + Oxaloacetate  (cytosol)
   Genes: WP_028163535.1 or WP_028167457.1

55. Glycerol-2-phosphate phosphatase, EC 3.1.3.19
   Glycerol 2-phosphate + H2O → Glycerol + Phosphate  (cytosol)
   Genes: WP_028163727.1 or WP_080663550.1

56. Galactarate dehydratase, EC 4.2.1.42
   D-Galactarate → 5-Dehydro-4-deoxy-D-glucarate + H2O  (cytosol)
   Genes: WP_028167195.1

57. 5-dehydro-4-deoxyglucarate aldolase, EC 4.1.2.20
   5-Dehydro-4-deoxy-D-glucarate → 2-Hydroxy-3-oxopropanoate + Pyruvate  (cytosol)
   Genes: WP_028168640.1

58. Hydroxypyruvate isomerase, EC 5.3.1.22
   Hydroxypyruvate ⇌ 2-Hydroxy-3-oxopropanoate  (cytosol)
   Genes: WP_028167413.1

59. Tartronate semialdehyde reductase, EC 1.1.1.60
   2-Hydroxy-3-oxopropanoate + H+ + NADH ⇌ (R)-Glycerate + NAD+  (cytosol)
   Genes: WP_028164707.1 or WP_028164957.1 or WP_028167414.1

60. Hexokinase (D-mannose:ATP), EC 2.7.1.7
   ATP + D-Mannose → ADP + H+ + D-Mannose 6-phosphate  (cytosol)

61. Mannose-6-phosphate isomerase, EC 5.3.1.8
   D-Mannose 6-phosphate ⇌ D-Fructose 6-phosphate  (cytosol)
   Genes: WP_028163235.1

62. Phosphomannomutase, EC 5.4.2.8
   D-Mannose 1-phosphate ⇌ D-Mannose 6-phosphate  (cytosol)
   Genes: WP_028168046.1

63. Hydroxypyruvate reductase (NADH), EC 1.1.1.81
   H+ + Hydroxypyruvate + NADH → (R)-Glycerate + NAD+  (cytosol)
   Genes: WP_028161496.1 or WP_028163686.1 or WP_028163849.1 or WP_028166451.1 or WP_028167280.1 or WP_028168541.1

64. Hydroxypyruvate reductase (NADPH), EC 1.1.1.81
   H+ + Hydroxypyruvate + NADPH → (R)-Glycerate + NADP+  (cytosol)
   Genes: WP_028163686.1 or WP_028168541.1

65. Lactaldehyde dehydrogenase, EC 1.2.1.22
   H2O + L-Lactaldehyde + NAD+ → 2 H+ + L-Lactate + NADH  (cytosol)
   Genes: WP_028162648.1 or WP_028167545.1 or WP_028168065.1 or WP_051397062.1

66. Lacaldehyde reductase (S-propane-1,2-diol forming), EC 1.1.1.77
   H+ + L-Lactaldehyde + NADH ⇌ (S)-Propane-1,2-diol + NAD+  (cytosol)
   Genes: WP_028164488.1

67. Malate decarboxylating oxidoreductase (decarboxylating), EC 1.1.1.83
   D-Malate + NAD+ → CO2 + NADH + Pyruvate  (cytosol)
   Genes: WP_028163068.1 or WP_028164968.1

68. Methylmalonyl-CoA mutase, EC 5.4.99.2
   Succinyl-CoA → (R)-Methylmalonyl-CoA  (cytosol)
   Genes: WP_035689269.1 or (WP_028166175.1 and WP_028166178.1)

69. Methylmalonyl-CoA epimerase, EC 5.1.99.1
   (R)-Methylmalonyl-CoA ⇌ (S)-Methylmalonyl-CoA  (cytosol)
   Genes: WP_028162345.1 or WP_028162787.1

70. Methylmalonyl-CoA decarboxylase, EC 4.1.1.9
   H+ + (S)-Methylmalonyl-CoA → CO2 + Propanoyl-CoA  (cytosol)

71. Phosphoglycolate phosphatase, EC 3.1.3.18
   2-Phosphoglycolate + H2O → Glycolate + Phosphate  (cytosol)
   Genes: WP_028163967.1 or WP_028165566.1 or WP_028166530.1 or WP_028167998.1 or WP_051397101.1

72. Glycolate oxidase
   Glycolate + Ubiquinone-8 → Glyoxylate + Ubiquinol-8  (cytosol)
   Genes: WP_035693123.1 or (WP_028166966.1 and WP_028166967.1 and WP_028166969.1)

73. Glycolate oxidase
   Glycolate + Menaquinone 8 → Glyoxylate + Menaquinol 8  (cytosol)
   Genes: WP_035693123.1 or (WP_028166966.1 and WP_028166967.1 and WP_028166969.1)

74. Glycolate oxidase
   2-Demethylmenaquinone 8 + Glycolate → 2-Demethylmenaquinol 8 + Glyoxylate  (cytosol)
   Genes: WP_035693123.1 or (WP_028166966.1 and WP_028166967.1 and WP_028166969.1)

75. Phosphoglucomutase, EC 5.4.2.5
   D-Glucose 1-phosphate ⇌ D-Glucose 6-phosphate  (cytosol)
   Genes: WP_028161725.1 or WP_028163857.1 or WP_028167998.1 or WP_028168046.1 or WP_035690094.1

76. Alpha,alpha-trehalose-phosphate synthase (UDP-forming), EC 2.4.1.15
   D-Glucose 6-phosphate + UDPglucose → H+ + Alpha,alpha'-Trehalose 6-phosphate + UDP  (cytosol)
   Genes: WP_028162337.1

77. Trehalose-6-phosphate hydrolase, EC 3.2.1.93
   H2O + Alpha,alpha'-Trehalose 6-phosphate → D-Glucose 6-phosphate + D-Glucose  (cytosol)
   Genes: WP_080663598.1

78. Trehalose-phosphatase, EC 3.1.3.12
   H2O + Alpha,alpha'-Trehalose 6-phosphate → Phosphate + Trehalose  (cytosol)
   Genes: WP_028162337.1 or WP_028162338.1 or WP_028162484.1

79. Maltose trehalose isomerase, EC 5.4.99.16
   Trehalose ⇌ Maltose  (cytosol)
   Genes: WP_028162442.1 or WP_028166566.1

80. Amylomaltase (maltotriose), EC 2.4.1.25
   Maltose + Maltotriose → D-Glucose + Maltotetraose  (cytosol)
   Genes: WP_028166568.1

81. Amylomaltase (maltotetraose), EC 2.4.1.25
   Maltose + Maltotetraose → D-Glucose + Maltopentaose  (cytosol)
   Genes: WP_028166568.1

82. Amylomaltase (maltopentaose), EC 2.4.1.25
   Maltose + Maltopentaose → D-Glucose + Maltohexaose  (cytosol)
   Genes: WP_028166568.1

83. Amylomaltase (maltohexaose), EC 2.4.1.25
   Maltose + Maltohexaose → D-Glucose + Maltoheptaose  (cytosol)
   Genes: WP_028166568.1

84. Maltodextrin glucosidase (maltoheptaose), EC 3.2.1.20
   H2O + Maltoheptaose → D-Glucose + Maltohexaose  (cytosol)
   Genes: WP_080663598.1

85. Maltodextrin glucosidase (maltohexaose), EC 3.2.1.20
   H2O + Maltohexaose → D-Glucose + Maltopentaose  (cytosol)
   Genes: WP_080663598.1

86. Maltodextrin glucosidase (maltopentaose), EC 3.2.1.74
   H2O + Maltopentaose → D-Glucose + Maltotetraose  (cytosol)
   Genes: WP_080663598.1

87. Maltodextrin glucosidase (maltotetraose)
   H2O + Maltotetraose → D-Glucose + Maltotriose  (cytosol)
   Genes: WP_080663598.1

88. Maltodextrin glucosidase (maltotriose), EC 3.2.1.20
   H2O + Maltotriose → D-Glucose + Maltose  (cytosol)
   Genes: WP_080663598.1

89. Maltooligosyltrehalose synthase (maltotetraose)
   Maltotetraose → Maltosyltrehalose  (cytosol)
   Genes: WP_028166562.1

90. Maltooligosyltrehalose trehalohydrolase (maltosyltrehalose)
   H2O + Maltosyltrehalose → Maltose + Trehalose  (cytosol)
   Genes: WP_028166563.1

91. Maltooligosyltrehalose synthase (maltopentaose)
   Maltopentaose → Maltotriosyltrehalose  (cytosol)
   Genes: WP_028166562.1

92. Maltooligosyltrehalose trehalohydrolase (maltotriosyltrehalose)
   H2O + Maltotriosyltrehalose → Maltotriose + Trehalose  (cytosol)
   Genes: WP_028166563.1

93. Maltooligosyltrehalose synthase (maltohexaose)
   Maltohexaose → Maltotetraosyltrehalose  (cytosol)
   Genes: WP_028166562.1

94. Maltooligosyltrehalose trehalohydrolase (maltotetraosyltrehalose)
   H2O + Maltotetraosyltrehalose → Maltotetraose + Trehalose  (cytosol)
   Genes: WP_028166563.1

95. Maltooligosyltrehalose synthase (maltoheptaose)
   Maltoheptaose → Maltopentaosyltrehalose  (cytosol)
   Genes: WP_028166562.1

96. Maltooligosyltrehalose trehalohydrolase (maltopentaosyltrehalose)
   H2O + Maltopentaosyltrehalose → Maltopentaose + Trehalose  (cytosol)
   Genes: WP_028166563.1

97. Phosphopentomutase, EC 5.4.2, 5.4.2.2, 5.4.2.7
   Alpha-D-Ribose 1-phosphate ⇌ Alpha-D-Ribose 5-phosphate  (cytosol)
   Genes: WP_028161921.1 or WP_028168046.1

98. Ribokinase, EC 2.7.1.15
   ATP + D-Ribose → ADP + H+ + Alpha-D-Ribose 5-phosphate  (cytosol)
   Genes: WP_028165021.1 or WP_028165022.1 or WP_028168414.1

99. Sucrose hydrolyzing enzyme, EC 3.2.1.48
   H2O + Sucrose → D-Fructose + D-Glucose  (cytosol)
   Genes: WP_080663598.1

100. Hexokinase (D-fructose:ATP), EC 2.7.1.4
   ATP + D-Fructose → ADP + D-Fructose 6-phosphate + H+  (cytosol)
   Genes: WP_028162261.1

101. Taurine dioxygenase, EC 1.14.11.17
   2-Oxoglutarate + O2 + Taurine → Aminoacetaldehyde + CO2 + H+ + Sulfite + Succinate  (cytosol)
   Genes: WP_028168008.1

102. UDPglucose 4-epimerase, EC 5.1.3.2
   UDPglucose ⇌ UDPgalactose  (cytosol)
   Genes: WP_028161920.1 or WP_028163634.1 or WP_028165780.1 or WP_028166727.1 or WP_028168354.1

103. 3-methyl-2-oxopentanoate dehydrogenase (ferredoxin)
   (S)-3-Methyl-2-oxopentanoate + CoA + Ferredoxin (oxidized form 4:2) ⇌ CO2 + H+ + 2-Methylbutanoyl-CoA + Ferredoxin (reduced form 4:2)  (cytosol)

104. Xylose isomerase, EC 5.3.1.5
   D-Xylose ⇌ D-Xylulose  (cytosol)

105. Xylulokinase, EC 2.7.1.17
   ATP + D-Xylulose → ADP + H+ + D-Xylulose 5-phosphate  (cytosol)
   Genes: WP_028166860.1

106. Formyl-CoA Transferase, EC 2.8.3.16
   Formyl-CoA + Oxalate ⇌ Formate + Oxalyl-CoA  (cytosol)
   Genes: WP_028167402.1

107. Oxalyl-CoA decarboxylase, EC 4.1.1.8
   H+ + Oxalyl-CoA → CO2 + Formyl-CoA  (cytosol)
   Genes: WP_028167403.1

108. Gamma-glutamyl-gamma aminobutyric acid dehydrogenase, EC 1.2.1.-
   Gamma-glutamyl-gamma-butyraldehyde + H2O + NADP+ ⇌ Gamma-glutamyl-gamma aminobutyric acid + 2 H+ + NADPH  (cytosol)
   Genes: WP_051397062.1 or WP_051397071.1

109. Gamma-glutamyl-gamma-aminobutyric acid hydrolase, EC 3.5.1.94
   Gamma-glutamyl-gamma aminobutyric acid + H2O → 4-Aminobutanoate + L-Glutamate  (cytosol)
   Genes: WP_028162830.1

110. Gamma glutamyl putrescine synthase, EC 6.3.1.11
   ATP + L-Glutamate + Putrescine → ADP + Gamma-glutamyl-putrescine + H+ + Phosphate  (cytosol)

111. Gamma glutamyl putrescine oxidase
   Gamma-glutamyl-putrescine + H2O + O2 → Gamma-glutamyl-gamma-butyraldehyde + Hydrogen peroxide + Ammonium  (cytosol)
   Genes: WP_028164364.1

Subsystem: Alternate Carbon Metabolism